SRR9275004.asm1 (Gibbons-Lab/2021_microbiome_course_data): Vitamin B6 metabolism
Organism: an organism or community that the file does not name
3 reactions and 1 gene.
The model file names no subsystems; reactions are grouped by the subsystem or pathway that their identifiers have in BiGG, VMH, KEGG or MetaCyc, so a group may be only a fragment of its pathway.

- 2-Oxoglutarate + Pyridoxamine 5'-phosphate -> D-Glutamate + Pyridoxal 5'-phosphate in the cytosol. P52O, no gene assigned.
- O2 + Pyridoxine -> Hydrogen peroxide + Pyridoxal in the cytosol. Pyridoxine oxidase (EC 1.1.3.12, 1.4.3.5), no gene assigned.
- H+ + NADPH + Pyridoxal -> NADP+ + Pyridoxine in the cytosol. Pyridoxine:NADP+ 4-oxidoreductase (EC 1.1.1.65), encoded by k141_45_20.